1496.5998.PATRIC.KEGGprot.bhi (csbl/cdifficile_diet_interactions): Amino sugar and nucleotide sugar metabolism
Organism: an organism or community that the file does not name
17 reactions and 25 genes.
The model file names no subsystems; reactions are grouped by the subsystem or pathway that their identifiers have in BiGG, VMH, KEGG or MetaCyc, so a group may be only a fragment of its pathway.
Identifiers like soh:D1869_12900 are KEGG genes, often of other species, which seem to stand in for this genome's matching genes.

1. Atp:D-Glucosamine 6-Phosphotransferase (rxn31936_c), EC 2.7.1.1, 2.7.1.8
   GLUM + ATP ⇌ D-Glucosamine phosphate + ADP + H+  (cytosol)
   Genes: soh:D1869_12900 or palb:EJC50_28960

2. N-Acetyl-D-glucosamine-6-phosphate amidohydrolase (rxn01484_c), EC 3.5.1.25
   H2O + N-Acetyl-D-glucosamine 6-phosphate ⇌ Acetate + D-Glucosamine phosphate  (cytosol)
   Genes: tto:Thethe_02000 or mrub:DEO27_009135 or cdf:CD630_10100 or cdf:CD630_34530

3. Phosphoglucosamine Mutase (rxn32450_c), EC 5.4.2.10
   D-Glucosamine phosphate ⇌ D-Glucosamine1-phosphate  (cytosol)
   Genes: cdf:CD630_01190

4. Glucosamine-1-Phosphate N-Acetyltransferase (rxn30020_c), EC 2.3.1.157
   Acetyl-CoA + D-Glucosamine1-phosphate → CoA + H+ + N-Acetyl-D-glucosamine1-phosphate  (cytosol)
   Genes: cdf:CD630_35150

5. Udp-N-Acetylglucosamine Diphosphorylase (rxn30068_c), EC 2.7.7.23
   N-Acetyl-D-glucosamine1-phosphate + UTP ⇌ PPi + UDP-N-acetylglucosamine  (cytosol)
   Genes: cdf:CD630_35150

6. Phosphoenolpyruvate:Udp-N-Acetyl-D-Glucosamine 1-Carboxyvinyl-Transferase (rxn00461_c), EC 2.5.1.7
   UDP-N-acetylglucosamine + Phosphoenolpyruvate → UDP-N-acetylglucosamine enolpyruvate + Phosphate  (cytosol)
   Genes: pdc:CDIF630_00239 or sox:TM7x_02965

7. UDP-N-acetylmuramate:NADP+ oxidoreductase (rxn02285_c), EC 1.1.1.158, 1.3.1.98
   NADP + UDP-MurNAc ⇌ NADPH + H+ + UDP-N-acetylglucosamine enolpyruvate  (cytosol)
   Genes: cdf:CD630_34020

8. UDP-N-acetylmuramate:NADP+ oxidoreductase (rxn02284_c), EC 1.1.1.158, 1.3.1.98
   UDP-MurNAc + NAD ⇌ NADH + H+ + UDP-N-acetylglucosamine enolpyruvate  (cytosol)
   Genes: cdf:CD630_34020

9. Udp-N-Acetylglucosamine Hydro-Lyase (Inverting; Udp-2-Acetamido-2,6-Dideoxy-Beta-L-Arabino-Hexos-4-Ulose-Forming) (rxn16543_c), EC 4.2.1.115
   UDP-N-acetylglucosamine → UDP-2-acetamido-2,6-dideoxy-beta-L-arabino-4-hexulose + H2O  (cytosol)
   Genes: gah:GAH_01467

10. UDP-N-acetyl-D-glucosamine 2-epimerase (rxn00297_c), EC 5.1.3.14
   UDP-N-acetylglucosamine ⇌ UDP-N-acetyl-D-mannosamine  (cytosol)
   Genes: cdf:CD630_10330

11. D-Glucosamine-6-Phosphate Aminohydrolase (Ketol Isomerizing) (rxn15061_c), EC 3.5.99.6
   H2O + D-Glucosamine phosphate ⇌ NH3 + 6-O-phosphonato-beta-D-fructofuranose  (cytosol)
   Genes: cdf:CD630_10110

12. chitobiose N-acetylglucosaminohydrolase (rxn15005_c), EC 3.2.1.52
   Chitobiose + H2O ⇌ 2 N-Acetyl-beta-D-glucosamine  (cytosol)
   Genes: abra:BN85314460

13. Protein-N(pai)-phosphohistidine:sugar N(pai)-phosphotransferase (rxn15535_c), EC 2.7.1.69
   N-Acetyl-beta-D-glucosamine + Protein N-pros-phosphohistidine ⇌ N-Acetyl-D-glucosamine 6-phosphate + Protein histidine  (cytosol)
   Genes: cdc:CD196_2881

14. N-Acetyl-D-glucosamine 6-phosphate 2-epimerase (rxn01506_c), EC 5.1.3.9
   N-Acetyl-D-glucosamine 6-phosphate ⇌ N-Acetylmannosamine 6-phosphate  (cytosol)
   Genes: len:LEP3755_23670 or noe:CLI64_15455 or cdf:CD630_22410

15. N-Acetylmuramate 6-Phosphate Hydro-Lyase (N-Acetyl-D-Glucosamine 6-Phosphate Forming) (rxn15745_c), EC 4.2.1.126
   2-acetamido-3-O-[(1R)-1-carboxylatoethyl]-2-deoxy-6-O-phosphonato-beta-D-glucopyranose + H2O ⇌ D-Lactate + N-Acetyl-D-glucosamine 6-phosphate  (cytosol)
   Genes: cdf:CD630_30460

16. Protein-N(pai)-phosphohistidine:sugar N(pai)-phosphotransferase (rxn15746_c), EC 2.7.1.69
   N-Acetylmuramate + Protein N-pros-phosphohistidine ⇌ 2-acetamido-3-O-[(1R)-1-carboxylatoethyl]-2-deoxy-6-O-phosphonato-beta-D-glucopyranose + Protein histidine  (cytosol)
   Genes: cdf:CD630_30270 or pdc:CDIF630_03341 or cdf:CD630_25120 or cdf:CD630_31030

17. N-Acetylneuraminate pyruvate-lyase (N-acetyl-D-mannosamine-forming) (rxn15267_c), EC 4.1.3.3
   5-acetamido-3,5-dideoxy-D-glycero-beta-D-galacto-non-2-ulopyranosonate ⇌ N-Acetyl-D-mannosamine + Pyruvate  (cytosol)
   Genes: cdf:CD630_22400